Cardiolipin Biosynthesis CL(22:5(7Z,10Z,13Z,16Z,19Z)/22:5(7Z,10Z,13Z,16Z,19Z)/22:6(4Z,7Z,10Z,13Z,16Z,19Z)/22:5(4Z,7Z,10Z,13Z,16Z)) (SMP0030143, PW031021)

Organism: Homo sapiens
Category: Metabolic

Summary:
Cardiolipin (CL) is an important component of the inner mitochondrial membrane where it constitutes about 20% of the total lipid composition. It is essential for the optimal function of numerous enzymes that are involved in mitochondrial energy metabolism. (Wikipedia) Cardiolipin biosynthesis occurs mainly in the mitochondria, but there also exists an alternative synthesis route for CDP-diacylglycerol that takes place in the endoplasmic reticulum. This second route may supplement this pathway. All membrane-localized enzymes are coloured dark green in the image. First, dihydroxyacetone phosphate (or glycerone phosphate) from glycolysis is used by the cytosolic enzyme glycerol-3-phosphate dehydrogenase [NAD(+)] to synthesize sn-glycerol 3-phosphate. Second, the mitochondrial outer membrane enzyme glycerol-3-phosphate acyltransferase esterifies an acyl-group to the sn-1 position of sn-glycerol 3-phosphate to form 1-acyl-sn-glycerol 3-phosphate (lysophosphatidic acid or LPA). Third, the enzyme 1-acyl-sn-glycerol-3-phosphate acyltransferase converts LPA into phosphatidic acid (PA or 1,2-diacyl-sn-glycerol 3-phosphate) by esterifying an acyl-group to the sn-2 position of the glycerol backbone. PA is then transferred to the inner mitochondrial membrane to continue cardiolipin synthesis. Fourth, magnesium-dependent phosphatidate cytidylyltransferase catalyzes the conversion of PA into CDP-diacylglycerol. Fifth, CDP-diacylglycerol--glycerol-3-phosphate 3-phosphatidyltransferase synthesizes phosphatidylglycerophosphate (PGP). Sixth, phosphatidylglycerophosphatase and protein-tyrosine phosphatase dephosphorylates PGP to form phosphatidylglycerol (PG). Last, cardiolipin synthase catalyzes the synthesis of cardiolipin by transferring a phosphatidyl group from a second CDP-diacylglycerol to PG. It requires a divalent metal cation cofactor.

Proteins:
Phosphatidate cytidylyltransferase 2 (CDS2, O95674); Cardiolipin synthase (CRLS1, Q9UJA2); CDP-diacylglycerol--glycerol-3-phosphate 3-phosphatidyltransferase, mitochondrial (PGS1, Q32NB8); Glycerol-3-phosphate acyltransferase 1, mitochondrial (GPAM, Q9HCL2); Glycerol-3-phosphate dehydrogenase [NAD(+)], cytoplasmic (GPD1, P21695); Phosphatidylglycerophosphatase and protein-tyrosine phosphatase 1 (PTPMT1, Q8WUK0); 1-acyl-sn-glycerol-3-phosphate acyltransferase epsilon (AGPAT5, Q9NUQ2)

Metabolites:
CDP-DG(22:5(7Z,10Z,13Z,16Z,19Z)/22:5(7Z,10Z,13Z,16Z,19Z)); CDP-DG(22:6(4Z,7Z,10Z,13Z,16Z,19Z)/22:5(4Z,7Z,10Z,13Z,16Z)); CL(22:5(7Z,10Z,13Z,16Z,19Z)/22:5(7Z,10Z,13Z,16Z,19Z)/22:6(4Z,7Z,10Z,13Z,16Z,19Z)/22:5(4Z,7Z,10Z,13Z,16Z)); Clupanodonoyl-CoA; Coenzyme A; Cytidine monophosphate; Cytidine triphosphate; Dihydroxyacetone phosphate; Glycerol 3-phosphate; Hydrogen Ion; LPA(22:5(7Z,10Z,13Z,16Z,19Z)/0:0); NAD; NADH; PA(22:5(7Z,10Z,13Z,16Z,19Z)/22:5(7Z,10Z,13Z,16Z,19Z)); PG(22:5(7Z,10Z,13Z,16Z,19Z)/22:5(7Z,10Z,13Z,16Z,19Z)); PGP(22:5(7Z,10Z,13Z,16Z,19Z)/22:5(7Z,10Z,13Z,16Z,19Z)); Phosphate; Pyrophosphate; Water

Reactions:
1. NADH + Dihydroxyacetone phosphate + Hydrogen Ion => NAD + Glycerol 3-phosphate; catalysed by Glycerol-3-phosphate dehydrogenase [NAD(+)], cytoplasmic (GPD1)
2. Clupanodonoyl-CoA + Glycerol 3-phosphate => Coenzyme A + LPA(22:5(7Z,10Z,13Z,16Z,19Z)/0:0); catalysed by Glycerol-3-phosphate acyltransferase 1, mitochondrial (GPAM)
3. Clupanodonoyl-CoA + LPA(22:5(7Z,10Z,13Z,16Z,19Z)/0:0) => Coenzyme A + PA(22:5(7Z,10Z,13Z,16Z,19Z)/22:5(7Z,10Z,13Z,16Z,19Z)); catalysed by 1-acyl-sn-glycerol-3-phosphate acyltransferase epsilon (AGPAT5)
4. Cytidine triphosphate + PA(22:5(7Z,10Z,13Z,16Z,19Z)/22:5(7Z,10Z,13Z,16Z,19Z)) => CDP-DG(22:5(7Z,10Z,13Z,16Z,19Z)/22:5(7Z,10Z,13Z,16Z,19Z)) + Pyrophosphate; catalysed by Phosphatidate cytidylyltransferase 2 (CDS2); EC 2.7.7.41
5. CDP-DG(22:5(7Z,10Z,13Z,16Z,19Z)/22:5(7Z,10Z,13Z,16Z,19Z)) + Glycerol 3-phosphate => Cytidine monophosphate + PGP(22:5(7Z,10Z,13Z,16Z,19Z)/22:5(7Z,10Z,13Z,16Z,19Z)); catalysed by CDP-diacylglycerol--glycerol-3-phosphate 3-phosphatidyltransferase, mitochondrial (PGS1); EC 2.7.8.5
6. Water + PGP(22:5(7Z,10Z,13Z,16Z,19Z)/22:5(7Z,10Z,13Z,16Z,19Z)) => PG(22:5(7Z,10Z,13Z,16Z,19Z)/22:5(7Z,10Z,13Z,16Z,19Z)) + Phosphate; catalysed by Phosphatidylglycerophosphatase and protein-tyrosine phosphatase 1 (PTPMT1)
7. PG(22:5(7Z,10Z,13Z,16Z,19Z)/22:5(7Z,10Z,13Z,16Z,19Z)) + CDP-DG(22:6(4Z,7Z,10Z,13Z,16Z,19Z)/22:5(4Z,7Z,10Z,13Z,16Z)) => Cytidine monophosphate + CL(22:5(7Z,10Z,13Z,16Z,19Z)/22:5(7Z,10Z,13Z,16Z,19Z)/22:6(4Z,7Z,10Z,13Z,16Z,19Z)/22:5(4Z,7Z,10Z,13Z,16Z)); catalysed by Cardiolipin synthase (CRLS1)

Linked pathways:
Glycolysis via Dihydroxyacetone phosphate

References:
PMID 16678169, PMID 21173190, PMID 22409430, PMID 18238778, PMID 16460752, PMID 24549054, PMID 7772607, PMID 14702039, PMID 17974005